staphyloferrin A biosynthesis in an organism or community that the file does not name
Subsystem of DL (cumbof/muODE), a genome-scale metabolic model of an organism or community that the file does not name. It holds 5 reactions and 3 genes.

1. glutamine racemase, EC 5.1.1.10, 5.1.1.1
   L-Glutamine ⇌ D-Glutamine  (cytosol)
   Genes: CP102280_1_1284 or CP102280_1_2161 or CP102280_1_2162

2. serine racemase, EC 5.1.1.10, 5.1.1.1
   L-Serine ⇌ D-Serine  (cytosol)
   Genes: CP102280_1_1284 or CP102280_1_2161 or CP102280_1_2162

3. ornithine racemase, EC 5.1.1.10, 5.1.1.1
   Ornithine ⇌ D-Ornithine  (cytosol)
   Genes: CP102280_1_1284 or CP102280_1_2161 or CP102280_1_2162

4. 2-Amino-3-mercaptopropionic acid racemase, EC 5.1.1.10, 5.1.1.1
   L-Cysteine ⇌ D-Cysteine  (cytosol)
   Genes: CP102280_1_1284 or CP102280_1_2161 or CP102280_1_2162

5. amino-acid racemase, EC 5.1.1.10, 5.1.1.1
   L-Amino acid ⇌ D-Amino acid  (cytosol)
   Genes: CP102280_1_1284 or CP102280_1_2161 or CP102280_1_2162